Miscellaneous in an organism or community that the file does not name
Subsystem of HMR_ecModel (SysBioChalmers/EnzymeConstrained_humanModels), a genome-scale metabolic model of an organism or community that the file does not name. It holds 10 reactions.
The model file names no subsystems; reactions are grouped by the subsystem or pathway that their identifiers have in BiGG, VMH, KEGG or MetaCyc, so a group may be only a fragment of its pathway.

- NH4+ => H+ + NH3 in the cytosol. HMR_5127, no gene assigned.
- NH4+ => H+ + NH3 in the extracellular. HMR_5128, no gene assigned.
- H2O + triphosphate => Pi + PPi in the cytosol. HMR_5363 (EC 3.6.1.25), no gene assigned.
- carbonate => H+ + HCO3- in the extracellular. HMR 5409, no gene assigned.
- H2O + PPi => 2 Pi in the nucleus. HMR_7794, no gene assigned.
- H2O + triphosphate => Pi + PPi in the mitochondria. HMR_8617, no gene assigned.
- H+ + HCO3- => carbonate in the cytosol. HMR_8749, no gene assigned.
- carbonate => H+ + HCO3- in the cytosol. (reversible), no gene assigned.
- H+ + HCO3- => carbonate in the mitochondria. HMR_8750, no gene assigned.
- carbonate => H+ + HCO3- in the mitochondria. (reversible), no gene assigned.